protocatechuate degradation I (meta-cleavage pathway) in an organism or community that the file does not name
Subsystem of filtered-Reactions.tbl (DriesClose/Validation-PaRMMoSaHN), a genome-scale metabolic model of an organism or community that the file does not name. It holds 3 reactions and 5 genes.

1. oxaloacetate carboxy-lyase (pyruvate-forming), EC 1.1.1.40
   H+ + Oxaloacetate -> CO2 + Pyruvate  (cytosol)
   Genes: NOEMGP_03755 or NOEMGP_09870 or NOEMGP_18310 or NOEMGP_00400

2. D-4-Hydroxy-2-oxoglutarate glyoxylate-lyase, EC 4.1.1.112, 4.1.1.3, 7.2.4.2
   (2R)-2-hydroxy-4-oxopentanedioate <-> Pyruvate + Glyoxalate  (cytosol)
   Genes: NOEMGP_03755 or NOEMGP_09870 or NOEMGP_18310 or NOEMGP_12775

3. methyloxaloacetate carboxy-lyase (2-oxobutanoate-forming), EC 4.1.1.112, 4.1.1.3, 7.2.4.2
   H+ + Methyloxaloacetate -> CO2 + 2-Oxobutyrate  (cytosol)
   Genes: NOEMGP_03755 or NOEMGP_09870 or NOEMGP_18310